One subsystem of AGORA2 Escherichia coli KTE145, a genome-scale metabolic model of Escherichia coli KTE145, version 2.01: 16 reactions and 22 genes.

1. ATP:2-deoxy-5-hydroxymethylcytidine-5-diphosphate phosphotransferase
   2-Deoxy-5-hydroxymethylcytidine-5-diphosphate + ATP ⇌ 2-Deoxy-5-hydroxymethylcytidine-5-triphosphate + ADP  (cytosol)
   Genes: WP_000963841.1

2. Cytosine Deaminase, EC 3.5.4.1
   cytosine + H2O + H+ → Ammonium + uracil  (cytosol)
   Genes: WK5_RS20635 or WP_001350211.1
   Rhea 20608; KEGG R00974; MetaNetX MNXR96927

3. Pyrimidine-Nucleoside Phosphorylase (Uracil), EC 2.4.2.2, 2.4.2.3
   phosphate + Uridine ⇌ alpha-D-Ribose 1-phosphate + uracil  (cytosol)
   Genes: WP_000045178.1 or WK5_RS03090
   Rhea 24391; KEGG R01876; MetaNetX MNXR103377

4. dCTP aminohydrolase (dUMP-forming)
   dCTP + 2 H2O → dUMP + Ammonium + Diphosphate  (cytosol)
   Genes: WP_000553553.1 or WK5_RS11750
   MetaNetX MNXR93919

5. 5-Nucleotidase (dUMP), EC 3.1.3.5, 3.1.3.89
   dUMP + H2O → Deoxyuridine + phosphate  (cytosol)
   Genes: (WK5_RS02550 or WK5_RS02535 or WK5_RS19890 or WK5_RS02545) or WK5_RS08815
   Rhea 29358; KEGG R02102; MetaNetX MNXR102028

6. Dihydropyrimidinase (5, 6-Dihydrouracil), EC 3.5.2.2
   5,6-dihydrouracil + H2O → N-carbamoyl-beta-alaninate + H+  (cytosol)
   Genes: WK5_RS01340 or WK5_RS12760
   Rhea 16124; KEGG R02269; MetaNetX MNXR97432

7. Dihydropyrimidinase (Dihydrothymine), EC 3.5.2.2
   5,6-dihydrothymine + H2O → 3-Ureidoisobutyrate + H+  (cytosol)
   Genes: WK5_RS12760 or WK5_RS01340
   MetaNetX MNXR97433

8. DUTP Diphosphatase, EC 3.6.1.-, 3.6.1.23, 3.6.1.9
   dUTP + H2O → dUMP + H+ + Diphosphate  (cytosol)
   Genes: (WP_000976070.1 or WK5_RS04100) or (WK5_RS07030 or WP_001305111.1 or WP_000892317.1)
   Rhea 10251; KEGG R02100; MetaNetX MNXR97822

9. 5-Methylcytosine aminohydrolase, EC 3.5.4.1
   5-Methylcytosine + H2O + H+ → Ammonium + Thymine  (cytosol)
   Genes: WP_001350211.1 or WK5_RS20635
   MetaNetX MNXR83288

10. Thymidine Phosphorylase, EC 2.4.2.2, 2.4.2.4
   phosphate + Thymidine ⇌ 2-Deoxy-D-ribose 1-phosphate + Thymine  (cytosol)
   Genes: WK5_RS22340 or WP_000477811.1
   KEGG R01570; MetaNetX MNXR104887

11. 5-Nucleotidase (UMP), EC 3.1.3.5
   H2O + UMP → phosphate + Uridine  (cytosol)
   Genes: WK5_RS02550 or WK5_RS02545 or WK5_RS02535 or WK5_RS19890
   Rhea 29362; KEGG R00963; MetaNetX MNXR102032

12. 5-Nucleotidase (dCMP), EC 3.1.3.5, 3.1.3.89
   dCMP + H2O → Deoxycytidine + phosphate  (cytosol)
   Genes: WK5_RS02550 or WK5_RS02545 or WK5_RS02535 or WK5_RS19890
   Rhea 29366; KEGG R01664; MetaNetX MNXR102033

13. Deoxycytidine Deaminase, EC 3.5.4.5
   Deoxycytidine + H2O + H+ → Deoxyuridine + Ammonium  (cytosol)
   Genes: (WK5_RS11750 or WP_000553553.1) or WK5_RS19545
   Rhea 13436; KEGG R02485; MetaNetX MNXR97207

14. 5-Nucleotidase (CMP), EC 3.1.3.5, 3.1.3.91
   CMP + H2O → Cytidine + phosphate  (cytosol)
   Genes: WK5_RS19890 or WK5_RS02535 or WK5_RS02545 or WK5_RS02550
   Rhea 29370; KEGG R00511; MetaNetX MNXR102034

15. Cytidine Deaminase, EC 3.5.4.5
   Cytidine + H2O + H+ → Ammonium + Uridine  (cytosol)
   Genes: (WK5_RS11750 or WP_000553553.1) or WK5_RS19545
   Rhea 16072; KEGG R01878; MetaNetX MNXR97039

16. 5-Nucleotidase (dTMP), EC 3.1.3.35, 3.1.3.5, 3.1.3.89
   dTMP + H2O → phosphate + Thymidine  (cytosol)
   Genes: WK5_RS02550 or WK5_RS19890 or WK5_RS02535 or WK5_RS02545
   Rhea 11083; KEGG R01569; MetaNetX MNXR102035

Genes: WP_000963841.1, WK5_RS20635, WP_001350211.1, WK5_RS11750, WP_000553553.1, WK5_RS19545, WK5_RS01340, WK5_RS12760, WP_000976070.1, WK5_RS04100, WK5_RS07030, WP_001305111.1, WP_000892317.1, WK5_RS02550, WK5_RS02535, WK5_RS19890, WK5_RS02545, WK5_RS08815, WP_000045178.1, WK5_RS03090, WK5_RS22340, WP_000477811.1

Subsystem: Pyrimidine catabolism